AGORA2 Bacillus thuringiensis serovar finitimus YBT 020: Purine catabolism
Organism: Bacillus thuringiensis serovar finitimus YBT 020
9 reactions and 12 genes.

- 5-amino-1-(5-phospho-D-ribosyl)imidazole-4-carboxylate + proton => 5-amino-1-(5-phospho-D-ribosyl)imidazole + Carbon dioxide in the cytosol. 5aizc decarboxylase (EC 4.1.1.21), encoded by (YBT020_RS01815 and YBT020_RS01810) or YBT020_RS01815 or YBT020_RS01810.
- Adenosine + Water => Adenine + D-ribose in the cytosol. adenosine hydrolase (EC 3.2.2.8), encoded by YBT020_RS25700 or YBT020_RS14710 or YBT020_RS17610.
- 2-deoxyadenosine + hydrogenphosphate <=> 2-Deoxy-D-ribose 1-phosphate + Adenine in the cytosol. Purine-Nucleoside Phosphorylase (Deoxyadenosine) (EC 2.4.2.1), encoded by YBT020_RS20345 or YBT020_RS08350 or YBT020_RS24590.
- Deoxyguanosine + hydrogenphosphate <=> 2-Deoxy-D-ribose 1-phosphate + Guanine in the cytosol. Purine-Nucleoside Phosphorylase (Deoxyguanosine) (EC 2.4.2.1, 2.4.2.4), encoded by YBT020_RS20345 or YBT020_RS08350 or YBT020_RS24590.
- Deoxyinosine + hydrogenphosphate <=> 2-Deoxy-D-ribose 1-phosphate + Hypoxanthine in the cytosol. Purine-Nucleoside Phosphorylase (Deoxyinosine) (EC 2.4.2.1, 2.4.2.4), encoded by YBT020_RS20345 or YBT020_RS24590 or YBT020_RS08350.
- Inosine + hydrogenphosphate <=> Hypoxanthine + alpha-D-Ribose 1-phosphate in the cytosol. Purine-Nucleoside Phosphorylase (Inosine) (EC 2.4.2.1, 2.4.2.15), encoded by YBT020_RS24590 or YBT020_RS08350 or YBT020_RS20345.
- Guanosine + hydrogenphosphate <=> Guanine + alpha-D-Ribose 1-phosphate in the cytosol. Purine-Nucleoside Phosphorylase (Guanosine) (EC 2.4.2.1, 2.4.2.15), encoded by YBT020_RS24590 or YBT020_RS08350 or YBT020_RS20345.
- Water + IMP => Inosine + hydrogenphosphate in the cytosol. 5-Nucleotidase (IMP) (EC 3.1.3.5, 3.1.3.99), encoded by YBT020_RS20415.
- 5-Phospho-alpha-D-ribose 1-diphosphate + Xanthine => Diphosphate + Xanthosine 5-phosphate in the cytosol. xanthine phosphoribosyltransferase (EC 2.4.2.22, 2.4.2.8), encoded by (YBT020_RS24030 or YBT020_RS00365) or YBT020_RS08870.